A KEGG organism pathway
Organism: Cricetulus griseus (Chinese hamster) (Eukaryotes > Animals > Mammals > Rodents)
Genes are placed on KEGG's reference pathway by orthology. The organism may not use every step.

[Reactions]
* epsilon-Caprolactone => 6-Hydroxyhexanoic acid. epsilon-Caprolactone + H2O <=> 6-Hydroxyhexanoic acid (R03751, EC 3.1.1.17). Catalysed by gluconolactonase: Rgn (100752401).
* 6-Hydroxyhexanoic acid => Adipate semialdehyde. 6-Hydroxyhexanoic acid + NADP+ <=> Adipate semialdehyde + NADPH + H+ (R05231, EC 1.1.1.2). Catalysed by alcohol dehydrogenase (NADP+): Akr1a1 (100689106).
* 1-Hydroxymethylnaphthalene => 1-Naphthaldehyde. 1-Hydroxymethylnaphthalene + NAD+ <=> 1-Naphthaldehyde + NADH + H+ (R06917, EC 1.1.1.1). Catalysed by S-(hydroxymethyl)glutathione dehydrogenase / alcohol dehydrogenase: Adh5 (100767929).
* (2-Naphthyl)methanol => 2-Naphthaldehyde. (2-Naphthyl)methanol + NAD+ <=> 2-Naphthaldehyde + NADH + H+ (R06927, EC 1.1.1.1). Catalysed by S-(hydroxymethyl)glutathione dehydrogenase / alcohol dehydrogenase: Adh5.

Name of this pathway: Degradation of aromatic compounds - Cricetulus griseus (Chinese hamster)
KEGG pathway cge01220
Class: Pathway map

Microorganisms are known to be capable of degrading diverse chemical substances including man-made chemicals in the environment that are mostly aromatic compounds. This diagram illustrates combination patterns of reaction modules for biodegradation of aromatic compounds, consisting of three main types of ring dihydroxylation modules, followed by meta- or ortho-cleavage modules, together with an optional preprocessing module for converting methyl group to carboxyl group on the aromatic ring.
